input (galaxyproject/tools-iuc): succinate to cytochrome c oxidase via plastocyanin
Organism: an organism or community that the file does not name
7 reactions and 5 genes.
The model file names no subsystems; reactions are grouped by the subsystem or pathway that their identifiers have in BiGG, VMH, KEGG or MetaCyc, so a group may be only a fragment of its pathway.

1. fumarate reductase, EC 1.3.5.1
   Fumarate + Menaquinol 8 => Succinate + Menaquinone 8  (cytosol)
   Genes: (sp_P00363_FRDA_ECOLI or sp_P0AC41_SDHA_ECOLI or sp_P0AC47_FRDB_ECOLI) and sp_P0A8Q0_FRDC_ECOLI and sp_P0A8Q3_FRDD_ECOLI

2. fumarate reductase complex (i.e. FRD, involved in anaerobic respiration, repressed in aerobic respiration), EC 1.3.5.1
   Succinate + Ubiquinone-8 => Fumarate + Ubiquinol-8  (cytosol)
   Genes: (sp_P00363_FRDA_ECOLI or sp_P0AC41_SDHA_ECOLI or sp_P0AC47_FRDB_ECOLI) and sp_P0A8Q0_FRDC_ECOLI and sp_P0A8Q3_FRDD_ECOLI

3. fumarate reductase, EC 1.3.5.1
   Fumarate + 2-Demethylmenaquinol 8 => Succinate + 2-Demethylmenaquinone 8  (cytosol)
   Genes: (sp_P00363_FRDA_ECOLI or sp_P0AC41_SDHA_ECOLI or sp_P0AC47_FRDB_ECOLI) and sp_P0A8Q0_FRDC_ECOLI and sp_P0A8Q3_FRDD_ECOLI

4. Succinic dehydrogenase, EC 1.3.5.1
   Succinate + Ubiquinone-6 => Fumarate + Ubiquinol-6  (cytosol)
   Genes: (sp_P00363_FRDA_ECOLI or sp_P0AC41_SDHA_ECOLI or sp_P0AC47_FRDB_ECOLI) and sp_P0A8Q0_FRDC_ECOLI and sp_P0A8Q3_FRDD_ECOLI

5. fumarate reductase, EC 1.3.5.1
   Fumarate + Menaquinol6 => Succinate + Menaquinone6  (cytosol)
   Genes: (sp_P00363_FRDA_ECOLI or sp_P0AC41_SDHA_ECOLI or sp_P0AC47_FRDB_ECOLI) and sp_P0A8Q0_FRDC_ECOLI and sp_P0A8Q3_FRDD_ECOLI

6. succinate dehydrogenase (menaquinol 7:0 proton), EC 1.3.5.1
   Fumarate [cytosol] + mql7 [extracellular space] <=> Succinate [cytosol] + Menaquinone 7 [extracellular space]
   Genes: (sp_P00363_FRDA_ECOLI or sp_P0AC41_SDHA_ECOLI or sp_P0AC47_FRDB_ECOLI) and sp_P0A8Q0_FRDC_ECOLI and sp_P0A8Q3_FRDD_ECOLI

7. succinate dehydrogenase (methylmenaquinol 7: 0proton), EC 1.3.5.1
   Fumarate [cytosol] + methymenaquinol 7 [extracellular space] => Succinate [cytosol] + methylmenaquinone 7 [extracellular space]
   Genes: (sp_P00363_FRDA_ECOLI or sp_P0AC41_SDHA_ECOLI or sp_P0AC47_FRDB_ECOLI) and sp_P0A8Q0_FRDC_ECOLI and sp_P0A8Q3_FRDD_ECOLI

Genes: sp_P00363_FRDA_ECOLI, sp_P0AC41_SDHA_ECOLI, sp_P0AC47_FRDB_ECOLI, sp_P0A8Q0_FRDC_ECOLI, sp_P0A8Q3_FRDD_ECOLI